Sulfur cycle - Novosphingobium sp. EMRT-2
KEGG pathway nor01320
Organism: Novosphingobium sp. EMRT-2 (Prokaryotes > Bacteria > Alphaproteobacteria > Novosphingobium)
The steps and any description are KEGG's general ones. This genome's genes are matched to them by orthology.
Class: Pathway map

Sulfur is one of the six most common chemical elements CHNOPS that constitute living organisms. This map shows a biogeochemical cycle of sulfur compounds and how different microorganisms are responsible for chemical transformations under different environments including atmospheric, hydrospheric and lithospheric environments. Details of chemical reactions and responsible enzymes are shown in map00920 for Sulfur metabolism. Here chemical transformations are represented by KEGG modules, including sulfur reduction from elemental sulfur to hydrogen sulfide by sulfur-reducing bacteria and archaea, sulfide oxidation from hydrogen sulfide to elemental sulfur by sulfur-oxidizing phototrophs, sulfur oxidataion from thiosulfate to sulfate by sulfur-oxidizing chemotrophs, dissimilatory sulfate reduction by sulfate-reducing bacteria and archaea, and assimilatory sulfate reduction by both prokaryotes and eukaryotes excluding animals.

Assimilatory sulfate reduction, sulfate => H2S (module M00176, partly present):
1) Sulfate => Adenylyl sulfate. ATP + Sulfate <=> Diphosphate + Adenylyl sulfate (R00529, EC 2.7.7.4). Catalysed by bifunctional enzyme CysN/CysC: cysN (FA702_20475); sulfate adenylyltransferase subunit 2: cysD (FA702_20480).
2) Adenylyl sulfate => 3'-Phosphoadenylyl sulfate. ATP + Adenylyl sulfate <=> ADP + 3'-Phosphoadenylyl sulfate (R00509, EC 2.7.1.25). Catalysed by bifunctional enzyme CysN/CysC: cysN.
3) 3'-Phosphoadenylyl sulfate => Sulfite. Thioredoxin + 3'-Phosphoadenylyl sulfate <=> Thioredoxin disulfide + Sulfite + Adenosine 3',5'-bisphosphate (R02021, EC 1.8.4.8). Catalysed by phosphoadenosine phosphosulfate reductase: FA702_08915.
4) Sulfite => Hydrogen sulfide. Hydrogen sulfide + 3 NADP+ + 3 H2O <=> Sulfite + 3 NADPH + 3 H+ (R00858, EC 1.8.1.2). Catalysed by sulfite reductase (NADPH) hemoprotein beta-component: FA702_08905.

Further reactions:
- Hydrogen sulfide => L-Cysteine. O-Acetyl-L-serine + Hydrogen sulfide <=> L-Cysteine + Acetate (R00897, EC 2.5.1.47). Catalysed by cysteine synthase: cysK (FA702_03375), FA702_15040, FA702_17615, FA702_19180.

Modules complete in this genome:
- Cysteine biosynthesis, serine => cysteine (M00021)
